A KEGG organism pathway
Organism: Eublepharis macularius (Leopard gecko) (Eukaryotes > Animals > Reptiles > Squamata) (part 15 of 15)
Genes are placed on KEGG's reference pathway by orthology. The organism may not use every step.

Other genes on the map:
NDUFA13 (129330546): NADH dehydrogenase (ubiquinone) 1 alpha subcomplex subunit 13 [K11353]
PDHX (129324143): dihydrolipoamide dehydrogenase-binding protein of pyruvate dehydrogenase complex [K13997]
PFKFB1 (129346143): 6-phosphofructo-2-kinase/fructose-2, 6-bisphosphatase 1 isoform X1 [K19028; EC 2.7.1.105, 3.1.3.46]
PFKFB2 (129330059): 6-phosphofructo-2-kinase/fructose-2, 6-bisphosphatase 2 [K19029; EC 2.7.1.105, 3.1.3.46]
PFKFB4 (129327033): 6-phosphofructo-2-kinase/fructose-2, 6-bisphosphatase 4 isoform X1 [K19030; EC 2.7.1.105, 3.1.3.46]
129342237: fumarylacetoacetate hydrolase domain-containing protein 2 [K29029; EC 5.3.2.2]

This pathway is Metabolic pathways - Eublepharis macularius (Leopard gecko).
KEGG pathway emc01100

Modules complete in this genome:
Steroid hormone biosynthesis, cholesterol => pregnenolone => progesterone (M00107)
C21-Steroid hormone biosynthesis, progesterone => cortisol/cortisone (M00109)
C19/C18-Steroid hormone biosynthesis, pregnenolone => androstenedione => estrone (M00110)
Serine biosynthesis, glycerate-3P => serine (M00020)
GABA (gamma-Aminobutyrate) shunt (M00027)
Thyroid hormone biosynthesis, tyrosine => triiodothyronine/thyroxine (M00043)
C10-C20 isoprenoid biosynthesis, non-plant eukaryotes (M00367)
Urea cycle (M00029)
Methionine degradation (M00035)
Ubiquinone biosynthesis, eukaryotes, 4-hydroxybenzoate + polyprenyl-PP => ubiquinone (M00128)
Ascorbate biosynthesis, animals, glucose-1P => ascorbate (M00129)
Pyrimidine degradation, uracil => beta-alanine, thymine => 3-aminoisobutanoate (M00046)
De novo purine biosynthesis, PRPP + glutamine => IMP (M00048)
Adenine ribonucleotide biosynthesis, IMP => ADP,ATP (M00049)
Guanine ribonucleotide biosynthesis, IMP => GDP,GTP (M00050)
Pyrimidine ribonucleotide biosynthesis, UMP => UDP/UTP,CDP/CTP (M00052)
Inositol phosphate metabolism, PI=> PIP2 => Ins(1,4,5)P3 => Ins(1,3,4,5)P4 (M00130)
Inositol phosphate metabolism, Ins(1,3,4,5)P4 => Ins(1,3,4)P3 => myo-inositol (M00131)
Inositol phosphate metabolism, Ins(1,3,4)P3 => phytate (M00132)
Polyamine biosynthesis, arginine => ornithine => putrescine (M00134)
Lysine degradation, lysine => saccharopine => acetoacetyl-CoA (M00032)
Deoxyribonucleotide biosynthesis, ADP/GDP/CDP/UDP => dATP/dGTP/dCTP/dUTP (M00053)
Methionine salvage pathway (M00034)
Leucine degradation, leucine => acetoacetate + acetyl-CoA (M00036)
beta-Oxidation, acyl-CoA synthesis (M00086)
GABA biosynthesis, eukaryotes, putrescine => GABA (M00135)
Lactosylceramide biosynthesis (M00066)
C1-unit interconversion, eukaryotes (M00141)
NADH:ubiquinone oxidoreductase, mitochondria (M00142)
N-glycan precursor biosynthesis (M00055)
Glycosaminoglycan biosynthesis, linkage tetrasaccharide (M00057)
Glycosaminoglycan biosynthesis, chondroitin sulfate backbone (M00058)
Glycosaminoglycan biosynthesis, heparan sulfate backbone (M00059)
Cysteine biosynthesis, homocysteine + serine => cysteine (M00338)
Melatonin biosynthesis, animals, tryptophan => serotonin => melatonin (M00037)
Tryptophan metabolism, tryptophan => kynurenine => 2-aminomuconate (M00038)
Catecholamine biosynthesis, tyrosine => dopamine => noradrenaline => adrenaline (M00042)
Tyrosine degradation, tyrosine => homogentisate (M00044)
Histidine degradation, histidine => N-formiminoglutamate => glutamate (M00045)
Creatine pathway (M00047)
NADH dehydrogenase (ubiquinone) Fe-S protein/flavoprotein complex, mitochondria (M00143)
NADH dehydrogenase (ubiquinone) 1 alpha subcomplex (M00146)
Succinate dehydrogenase (ubiquinone) (M00148)
Citrate cycle, first carbon oxidation, oxaloacetate => 2-oxoglutarate (M00010)
Citrate cycle, second carbon oxidation, 2-oxoglutarate => oxaloacetate (M00011)
Glycolysis, core module involving three-carbon compounds (M00002)
Gluconeogenesis, oxaloacetate => fructose-6P (M00003)
Pentose phosphate pathway (Pentose phosphate cycle) (M00004)
PRPP biosynthesis, ribose-5P => PRPP (M00005)
Pentose phosphate pathway, oxidative phase, glucose-6P => ribulose-5P (M00006)
Glycolysis (Embden-Meyerhof pathway), glucose => pyruvate (M00001)
Glutathione biosynthesis, glutamate => glutathione (M00118)
Fatty acid elongation in endoplasmic reticulum (M00415)
Pentose phosphate pathway, non-oxidative phase, fructose-6P => ribose-5P (M00007)
Citrate cycle (TCA cycle, Krebs cycle) (M00009)
Cholecalciferol biosynthesis (M00103)
Glucuronate pathway (uronate pathway) (M00014)
Proline biosynthesis, glutamate => proline (M00015)
C5 isoprenoid biosynthesis, mevalonate pathway (M00095)
Acylglycerol degradation (M00098)
Sphingosine biosynthesis (M00099)
Sphingosine degradation (M00100)
Cholesterol biosynthesis, FPP => cholesterol (M00101)
Propanoyl-CoA metabolism, propanoyl-CoA => succinyl-CoA (M00741)
Cytochrome bc1 complex respiratory unit (M00151)
UDP-Glc biosynthesis, Glc => UDP-Glc (M00549)
Betaine biosynthesis, choline => betaine (M00555)
Glycine cleavage system (M00621)
Galactose degradation, Leloir pathway, galactose => alpha-D-glucose-1P (M00632)
UDP-Gal biosynthesis, Gal => UDP-Gal (M00554)
Sulfoglycolipids biosynthesis, ceramide/1-alkyl-2-acylglycerol => sulfatide/seminolipid (M00067)
Glycosphingolipid biosynthesis, globo-series, LacCer => Gb4Cer (M00068)
Glycosphingolipid biosynthesis, ganglio series, LacCer => GT3 (M00069)
Glycosphingolipid biosynthesis, lacto-series, LacCer => Lc4Cer (M00070)
Glycosphingolipid biosynthesis, neolacto-series, LacCer => nLc4Cer (M00071)
N-glycosylation by oligosaccharyltransferase (M00072)
N-glycan precursor trimming (M00073)
N-glycan biosynthesis, complex type (M00075)
Dermatan sulfate degradation (M00076)
Chondroitin sulfate degradation (M00077)
F-type ATPase, eukaryotes (M00158)
V-type ATPase, eukaryotes (M00160)
Heparan sulfate degradation (M00078)
Keratan sulfate degradation (M00079)
Fatty acid biosynthesis, initiation (M00082)
Fatty acid biosynthesis, elongation (M00083)
Pyruvate oxidation, pyruvate => acetyl-CoA (M00307)
Fatty acid elongation in mitochondria (M00085)
beta-Oxidation (M00087)
Triacylglycerol biosynthesis (M00089)
Phosphatidylcholine (PC) biosynthesis, choline => PC (M00090)
Phosphatidylcholine (PC) biosynthesis, PE => PC (M00091)
Phosphatidylethanolamine (PE) biosynthesis, ethanolamine => PE (M00092)
Ceramide biosynthesis (M00094)
beta-Oxidation, peroxisome, VLCFA (M00861)
Fatty acid biosynthesis in mitochondria, animals (M00873)
Heme biosynthesis, animals and fungi, glycine => heme (M00868)
Tetrahydrobiopterin biosynthesis, GTP => BH4 (M00842)
Arginine biosynthesis, ornithine => arginine (M00844)
Glycogen degradation, glycogen => glucose-6P (M00855)
Glycogen biosynthesis, glucose-1P => glycogen/starch (M00854)
Lipoic acid biosynthesis, eukaryotes, octanoyl-ACP => dihydrolipoyl-H (M00882)
Lipoic acid biosynthesis, animals and bacteria, octanoyl-ACP => dihydrolipoyl-H => dihydrolipoyl-E2 (M00883)
Molybdenum cofactor biosynthesis, GTP => molybdenum cofactor (M00880)
UDP-GlcNAc biosynthesis, eukaryotes, Fru-6P => UDP-GlcNAc (M00892)
O-glycan biosynthesis, mannose type (core M3) (M00872)
beta-Oxidation, peroxisome, tri/dihydroxycholestanoyl-CoA => choloyl/chenodeoxycholoyl-CoA (M00862)
Pyrimidine deoxyribonucleotide biosynthesis, UDP => dTTP (M00938)
Proline degradation, proline => glutamate (M00970)
Proline metabolism (M00972)
Guanine ribonucleotide degradation, GMP => Urate (M00959)
CMP-Neu5Ac/Neu5Gc biosynthesis, animals, UDP-GlcNAc => CMP-Neu5Ac => CMP-Neu5Gc (M00955)
Betaine metabolism, animals, betaine => glycine (M00974)
Adenine ribonucleotide degradation, AMP => Urate (M00958)
NAD biosynthesis, tryptophan => quinolinate => NAD (M00912)
GDP-L-Fuc biosynthesis, GDP-Man => GDP-L-Fuc (M01016)
C19-Steroid hormone biosynthesis (androgen backdoor pathway), pregnenolone => androsterone => dihydrotestosterone (M00977)
GPI-anchor remodeling (M00983)
UDP-GlcNAc biosynthesis, GlcNAc => UDP-GlcNAc (M01003)
GDP-Man biosynthesis, Man => GDP-Man (M01015)
GDP-L-Fuc biosynthesis, L-Fuc => GDP-L-Fuc (M01001)
GDP-Man biosynthesis, Fru-6P => GDP-Man (M01000)
C19-Steroid hormone biosynthesis, pregnenolone => testosterone => dihydrotestosterone (M00976)

Related pathways:
Glycolysis / Gluconeogenesis; Citrate cycle (TCA cycle); Pentose phosphate pathway; Pentose and glucuronate interconversions; Fructose and mannose metabolism; Galactose metabolism; Ascorbate and aldarate metabolism; Fatty acid biosynthesis; Fatty acid elongation; Fatty acid degradation; Steroid biosynthesis; Primary bile acid biosynthesis; Ubiquinone and other terpenoid-quinone biosynthesis; Steroid hormone biosynthesis; Oxidative phosphorylation; Arginine biosynthesis; Purine metabolism; Caffeine metabolism; Pyrimidine metabolism; Alanine, aspartate and glutamate metabolism; Glycine, serine and threonine metabolism; Cysteine and methionine metabolism; Valine, leucine and isoleucine degradation; Valine, leucine and isoleucine biosynthesis; Lysine degradation; Arginine and proline metabolism; Histidine metabolism; Tyrosine metabolism; Phenylalanine metabolism; Tryptophan metabolism; Phenylalanine, tyrosine and tryptophan biosynthesis; beta-Alanine metabolism; Taurine and hypotaurine metabolism; Phosphonate and phosphinate metabolism; Selenocompound metabolism; D-Amino acid metabolism; Glutathione metabolism; Starch and sucrose metabolism; N-Glycan biosynthesis; Other glycan degradation; Mucin type O-glycan biosynthesis; Various types of N-glycan biosynthesis; Other types of O-glycan biosynthesis; Mannose type O-glycan biosynthesis; Amino sugar and nucleotide sugar metabolism; Neomycin, kanamycin and gentamicin biosynthesis; Glycosaminoglycan degradation; Glycosaminoglycan biosynthesis - chondroitin sulfate / dermatan sulfate; Glycosaminoglycan biosynthesis - keratan sulfate; Glycosaminoglycan biosynthesis - heparan sulfate / heparin; Glycerolipid metabolism; Inositol phosphate metabolism; Glycosylphosphatidylinositol (GPI)-anchor biosynthesis; Glycerophospholipid metabolism; Ether lipid metabolism; Arachidonic acid metabolism; Linoleic acid metabolism; alpha-Linolenic acid metabolism; Sphingolipid metabolism; Glycosphingolipid biosynthesis - lacto and neolacto series; Glycosphingolipid biosynthesis - globo and isoglobo series; Glycosphingolipid biosynthesis - ganglio series; Pyruvate metabolism; Glyoxylate and dicarboxylate metabolism; Propanoate metabolism; Butanoate metabolism; One carbon pool by folate; Thiamine metabolism; Riboflavin metabolism; Vitamin B6 metabolism; Nicotinate and nicotinamide metabolism; Pantothenate and CoA biosynthesis; Biotin metabolism; Lipoic acid metabolism; Folate biosynthesis; Retinol metabolism; Porphyrin metabolism; Terpenoid backbone biosynthesis; Nitrogen metabolism; Sulfur metabolism; Metabolism of xenobiotics by cytochrome P450; Drug metabolism - cytochrome P450; Drug metabolism - other enzymes; Biosynthesis of unsaturated fatty acids
